Phosphatidylethanolamine Biosynthesis PE(22:0/20:4(7E,9E,11Z,13E)-3OH(5S,6R,15S)) (SMP0127556, PW129175)

Organism: Homo sapiens
Category: Metabolic

Description:
Phosphatidylethanolamines (PE) are a class of phospholipids that incorporate a phosphoric acid headgroup into a diacylglycerol backbone. They are the second most abundant phospholipid in eukaryotic cell membranes, and contrary to phosphatidylcholine, it is concentrated with phosphatidylserine in the cell membrane's inner leaflet. In Homo sapiens, there exist two phosphatidylethanolamine biosynthesis pathways. In the visualization, all enzymes that are dark green in colour are membrane-localized. The first pathway synthesizes phosphatidylethanolamine from ethanolamine via the Kennedy pathway. First, the cytosol-localized enzyme choline/ethanolamine kinase catalyzes the conversion of choline into phosphocholine. Second, choline-phosphate cytidylyltransferase, localized to the endoplasmic reticulum membrane, catalyzes the conversion of phosphocholine to CDP-choline. Last, choline/ethanolaminephosphotransferase catalyzes phosphatidylcholine biosynthesis from CDP-choline. It requires either magnesium or manganese ions as cofactors. Phosphatidylethanolamine is also synthesized from phosphatidylserine at the mitochondrial inner membrane by phosphatidylserine decarboxylase. Phosphatidylserine, itself, is synthesized using a base-exchange reaction with phosphatidylcholine. This reaction is catalyzed by phosphatidylserine synthase which is located in the endoplasmic reticulum membrane.

Reactions among these elements:
1. Ethanolamine + Adenosine triphosphate => O-Phosphoethanolamine + Adenosine diphosphate + Hydrogen Ion; enzyme: Choline/ethanolamine kinase (CHKA)
2. Cytidine triphosphate + O-Phosphoethanolamine => Pyrophosphate + CDP-ethanolamine; enzyme: Ethanolamine-phosphate cytidylyltransferase (PCYT2)

Proteins:
Choline/ethanolamine kinase (CHKB, Q9Y259); Ethanolamine-phosphate cytidylyltransferase (PCYT2, Q99447); PhosphatidylSerine SYnthase; Choline/EthanolaminePhosphoTransferase

Genes in the diagram:
CHKA, PTDSS1, PISD, CEPT1

Metabolites:
Adenosine diphosphate; Adenosine triphosphate; Carbon dioxide; CDP-ethanolamine; Choline; Cytidine monophosphate; Cytidine triphosphate; Ethanolamine; Hydrogen Ion; L-Serine; O-Phosphoethanolamine; Phosphatidylcholine; Pyrophosphate

References:
PMID 22791820, PMID 10893425, PMID 19915674, PMID 1618328, PMID 16554811, PMID 15489334, PMID 9083101, PMID 14702039